Cardiolipin Biosynthesis CL(18:4(6Z,9Z,12Z,15Z)/16:0/22:5(7Z,10Z,13Z,16Z,19Z)/20:2(11Z,14Z)) (SMP0297312)

Organism: Mus musculus
Category: Metabolite Pathway / Metabolic

Summary
Cardiolipin (CL) is an important component of the inner mitochondrial membrane where it constitutes about 20% of the total lipid composition. It is essential for the optimal function of numerous enzymes that are involved in mitochondrial energy metabolism (Wikipedia). Cardiolipin biosynthesis occurs mainly in the mitochondria, but there also exists an alternative synthesis route for CDP-diacylglycerol that takes place in the endoplasmic reticulum. This second route may supplement this pathway. All membrane-localized enzymes are coloured dark green in the image. First, dihydroxyacetone phosphate (or glycerone phosphate) from glycolysis is used by the cytosolic enzyme glycerol-3-phosphate dehydrogenase [NAD(+)] to synthesize sn-glycerol 3-phosphate. Second, the mitochondrial outer membrane enzyme glycerol-3-phosphate acyltransferase esterifies an acyl-group to the sn-1 position of sn-glycerol 3-phosphate to form 1-acyl-sn-glycerol 3-phosphate (lysophosphatidic acid or LPA). Third, the enzyme 1-acyl-sn-glycerol-3-phosphate acyltransferase converts LPA into phosphatidic acid (PA or 1,2-diacyl-sn-glycerol 3-phosphate) by esterifying an acyl-group to the sn-2 position of the glycerol backbone. PA is then transferred to the inner mitochondrial membrane to continue cardiolipin synthesis. Fourth, magnesium-dependent phosphatidate cytidylyltransferase catalyzes the conversion of PA into CDP-diacylglycerol. Fifth, CDP-diacylglycerol--glycerol-3-phosphate 3-phosphatidyltransferase synthesizes phosphatidylglycerophosphate (PGP). Sixth, phosphatidylglycerophosphatase and protein-tyrosine phosphatase dephosphorylates PGP to form phosphatidylglycerol (PG). Last, cardiolipin synthase catalyzes the synthesis of cardiolipin by transferring a phosphatidyl group from a second CDP-diacylglycerol to PG. It requires a divalent metal cation cofactor.

Reactions among these elements
1. Dihydroxyacetone phosphate + NADH => Glycerol 3-phosphate + NAD; catalysed by Glycerol-3-phosphate dehydrogenase [NAD(+)], cytoplasmic (Gpd1)
2. Stearidonoyl-CoA + Glycerol 3-phosphate => Coenzyme A + LysoPA(18:4(6Z,9Z,12Z,15Z)/0:0); catalysed by Glycerol-3-phosphate acyltransferase (Gpam)

Proteins
Glycerol-3-phosphate dehydrogenase [NAD(+)], cytoplasmic (Gpd1, P13707); Glycerol-3-phosphate dehydrogenase [NAD(+)], cytoplasmic (Gpd1, Q5DTS5); 1-Acyl-sn-glycerol-3-phosphate acyltransferase epsilon (Agpat5, Q9D1E8); 1-acyl-sn-glycerol-3-phosphate acyltransferase epsilon (Agpat5, Q8CGN6); Phosphatidate cytidylyltransferase 2 (Cds2, Q99L43); Phosphatidate cytidylyltransferase 2 (Cds2, Q6NSU1); CDP-diacylglycerol--glycerol-3-phosphate 3-phosphatidyltransferase, mitochondrial (Pgs1, Q8BHF7); CDP-diacylglycerol--glycerol-3-phosphate 3-phosphatidyltransferase, mitochondrial (Pgs1, Q8R4R7); Phosphatidylglycerophosphatase and protein-tyrosine phosphatase 1 (Ptpmt1, Q66GT5); Phosphatidylglycerophosphatase and protein-tyrosine phosphatase 1 (Ptpmt1, Q9D622); Glycerol-3-phosphate acyltransferase; Cardiolipin synthase

Genes in the diagram
Gpam, Crls1

Metabolites
Coenzyme A; Cytidine monophosphate; Cytidine triphosphate; Dihydroxyacetone phosphate; Glycerol 3-phosphate; Hydrogen Ion; LysoPA(18:4(6Z,9Z,12Z,15Z)/0:0); NAD; NADH; PA(18:4(6Z,9Z,12Z,15Z)/16:0); PG(16:0/16:0); Phosphate; Pyrophosphate; Stearidonoyl-CoA; Water

References
PMID 3027100, PMID 3755721, PMID 3015943, PMID 1721057, PMID 16682971, PMID 16141072